Linum_usitatissimum_SEED_model (dengxiao01/model_contorl): superpathway of acetyl-CoA biosynthesis
Organism: Linum usitatissimum
5 reactions and 9 genes.
The model file names no subsystems; reactions are grouped by the subsystem or pathway that their identifiers have in BiGG, VMH, KEGG or MetaCyc, so a group may be only a fragment of its pathway.

1. RXN0-1132, EC 1.8.1.4
   NAD + Pyruvate-dehydrogenase-dihydrolipoate <-> NADH + H+ + Pyruvate-dehydrogenase-lipoate  (nucleus_0)
   Genes: Lus10037741 or Lus10016877

2. dihydrolipoyl acetyltransferase d0, EC 2.3.1.12
   CoA + Pyruvate-dehydrogenase-acetylDHlipoyl -> Acetyl-CoA + Pyruvate-dehydrogenase-dihydrolipoate  (stroma_0)
   Genes: Lus10041467 or Lus10034304 or Lus10008412 or Lus10006877 or Lus10001967 or Lus10037617 or Lus10006069

3. RXN0-1132, EC 1.8.1.4
   NAD + Pyruvate-dehydrogenase-dihydrolipoate <-> NADH + H+ + Pyruvate-dehydrogenase-lipoate  (stroma_0)
   Genes: Lus10037741 or Lus10016877

4. dihydrolipoyl acetyltransferase m0, EC 2.3.1.12
   CoA + Pyruvate-dehydrogenase-acetylDHlipoyl -> Acetyl-CoA + Pyruvate-dehydrogenase-dihydrolipoate  (mitochondria_0)
   Genes: Lus10041467 or Lus10034304 or Lus10008412 or Lus10006877 or Lus10001967 or Lus10037617 or Lus10006069

5. RXN0-1132, EC 1.8.1.4
   NAD + Pyruvate-dehydrogenase-dihydrolipoate <-> NADH + H+ + Pyruvate-dehydrogenase-lipoate  (mitochondria_0)
   Genes: Lus10037741 or Lus10016877